One subsystem of Model Exported from COBRA Toolbox (emilpaulitz/PCM), a genome-scale metabolic model of an organism or community that the file does not name: 28 reactions and 40 genes.

1. ATP:L-aspartate 4-phosphotransferase, EC 2.7.2.4
   Adenosine 5-triphosphate + Aspartate → Adenosine 5-diphosphate + Aspartyl-4-phosphate  (chloroplast)
   Genes: TAV2_LOCUS21304 or TAV2_LOCUS22035 or TAV2_LOCUS331 or TAV2_LOCUS9409 or lcl_OU466857.2_prot_CAH2034693.1_999 or lcl_OU466859.2_prot_CAH2055404.1_3082 or lcl_OU466862.2_prot_CAH2072796.1_2924 or lcl_OU466862.2_prot_CAH2072863.1_2991

2. L-Aspartate-4-semialdehyde:NADP+ oxidoreductase (phosphorylating), EC 1.2.1.11
   Nicotinamide adenine dinucleotide phosphate + Orthophosphate + Aspartate 4-semialdehyde ⇌ Nicotinamide adenine dinucleotide phosphate - reduced + H+, proton + Aspartyl-4-phosphate  (chloroplast)

3. 3-Phospho-D-glycerate:NAD+ 2-oxidoreductase, EC 1.1.1.95
   Nicotinamide adenine dinucleotide + 3-Phosphoglycerate ⇌ Nicotinamide adenine dinucleotide - reduced + H+, proton + 3-Phosphohydroxypyruvate  (chloroplast)
   Genes: lcl_OU466857.2_prot_CAH2037104.1_2517 or lcl_OU466859.2_prot_CAH2053303.1_1550

4. L-Homoserine:NAD+ oxidoreductase, EC 1.1.1.3
   Nicotinamide adenine dinucleotide + Homoserine ⇌ Nicotinamide adenine dinucleotide - reduced + H+, proton + Aspartate 4-semialdehyde  (chloroplast)
   Genes: lcl_OU466857.2_prot_CAH2034693.1_999

5. L-homoserine:NADP+ oxidoreductase, EC 1.1.1.3
   Nicotinamide adenine dinucleotide phosphate + Homoserine ⇌ Nicotinamide adenine dinucleotide phosphate - reduced + H+, proton + Aspartate 4-semialdehyde  (chloroplast)
   Genes: lcl_OU466857.2_prot_CAH2034693.1_999

6. O-phospho-L-serine:hydrogen-sulfide 2-amino-2-carboxyethyltransferase, EC 2.5.1.47
   H+, proton + Hydrosulfide + O-Phosphoserine → Orthophosphate + Cysteine  (chloroplast)
   Genes: TAV2_LOCUS9586 or lcl_OU466860.2_prot_CAH2058131.1_369

7. L-cysteine hydrogen-sulfide-lyase (deaminating; pyruvate-forming), EC 4.4.1.1, 4.4.1.13, 4.4.1.28
   H2O, water + Cysteine → Ammonia + Pyruvate + H+, proton + Hydrosulfide  (chloroplast)
   Genes: TAV2_LOCUS15822 or lcl_OU466861.1_prot_CAH2063892.1_483

8. L-cystine thiocysteine-lyase (deaminating; pyruvate-forming), EC 4.4.1.1, 4.4.1.13
   H2O, water + L-Cystine ⇌ Ammonia + Pyruvate + Thiocysteine  (chloroplast)
   Genes: TAV2_LOCUS15822 or lcl_OU466861.1_prot_CAH2063892.1_483

9. L-cysteate:2-oxoglutarate aminotransferase, EC 2.6.1.1
   alpha-Ketoglutarate, 2-Oxoglutarate + H+, proton + L-Cysteate ⇌ Glutamate + 3-Sulfopyruvate  (chloroplast)
   Genes: lcl_OU466862.2_prot_CAH2072353.1_2481 or lcl_OU466862.2_prot_CAH2073037.1_3102

10. 3-Phosphoserine:2-oxoglutarate aminotransferase, EC 2.6.1.52
   alpha-Ketoglutarate, 2-Oxoglutarate + O-Phosphoserine ⇌ Glutamate + 3-Phosphohydroxypyruvate  (chloroplast)
   Genes: TAV2_LOCUS9970 or lcl_OU466859.2_prot_CAH2051421.1_320

11. 3-sulfino-L-alanine:2-oxoglutarate aminotransferase, EC 2.6.1.1
   alpha-Ketoglutarate, 2-Oxoglutarate + H+, proton + 3-Sulfino-L-alanine ⇌ Glutamate + 3-Sulfinylpyruvate  (chloroplast)
   Genes: lcl_OU466862.2_prot_CAH2072353.1_2481 or lcl_OU466862.2_prot_CAH2073037.1_3102

12. L-cysteine:2-oxoglutarate aminotransferase, EC 2.6.1.1
   alpha-Ketoglutarate, 2-Oxoglutarate + H+, proton + Cysteine ⇌ Glutamate + Mercaptopyruvate  (chloroplast)
   Genes: lcl_OU466862.2_prot_CAH2072353.1_2481 or lcl_OU466862.2_prot_CAH2073037.1_3102

13. succinyl-CoA:L-homoserine O-succinyltransferase, EC 2.3.1.46
   Homoserine + Succinyl-CoA ⇌ Coenzyme A + 4 H+, proton + O-Succinyl-L-homoserine  (chloroplast)
   Genes: unknown gene

14. ATP:S5-methyl-5-thio-D-ribose 1-phosphotransferase, EC 2.7.1.100
   Adenosine 5-triphosphate + H+, proton + 5-Methylthio-D-ribose → Adenosine 5-diphosphate + S-Methyl-5-thio-D-ribose 1-phosphate  (chloroplast)
   Genes: Potri.009G094800 or Potri.001G299700
   Note: Evidence and GPR from Uniprot or BRENDA

15. O3-acetyl-L-serine:hydrogen-sulfide 2-amino-2-carboxyethyltransferase;, EC 2.5.1.47
   Hydrosulfide + O-Acetyl-L-serine → Acetate + Cysteine  (chloroplast)
   Genes: TAV2_LOCUS9586 or lcl_OU466860.2_prot_CAH2058131.1_369

16. CTH synthase, EC 2.5.1.48
   Cysteine + O-Phosphohomoserine → Orthophosphate + Cystathionine  (chloroplast)
   Genes: lcl_OU466859.2_prot_CAH2055335.1_3013 or lcl_OU466862.2_prot_CAH2072693.1_2821

17. L-cystathionine L-homocysteine-lyase (deaminating; pyruvate-forming), EC 4.4.1.13
   H2O, water + Cystathionine → Ammonia + Pyruvate + Homocysteine  (chloroplast)
   Genes: lcl_OU466861.1_prot_CAH2063892.1_483

18. 5-Methyltetrahydropteroyltri-L-glutamate:L-homocysteine S-methyltransferase, EC 2.1.1.14
   Homocysteine + 5-Methyltetrahydropteroyltri-L-glutamate → L-Methionine + Tetrahydropteroyltri-L-glutamate  (chloroplast)
   Genes: TAV2_LOCUS21297 or lcl_OU466859.2_prot_CAH2055177.1_2855 or lcl_OU466862.2_prot_CAH2072242.1_2370 or lcl_OU466862.2_prot_CAH2072483.1_2611

19. L-serine hydro-lyase (adding homocysteine; L-cystathionine-forming), EC 4.2.1.22
   Serine + Homocysteine ⇌ H2O, water + Cystathionine  (chloroplast)
   Genes: lcl_OU466860.2_prot_CAH2058131.1_369 or lcl_OU466861.1_prot_CAH2063505.1_289
   Note: Evidence and GPR from Uniprot or BRENDA

20. methylthioadenosine methylthioribohydrolase, EC 3.2.2.16, 3.2.2.9
   H2O, water + 5'-Methylthioadenosine → Adenine + 5-Methylthio-D-ribose  (chloroplast)
   Genes: Potri.004G167200 or Potri.019G050200
   Note: Evidence and GPR from Uniprot or BRENDA

21. 2-hydroxy-5-(methylthio)-3-oxopent-1-enyl phosphate phosphohydrolase, EC 3.1.3.77, 3.1.3.87
   H2O, water + 2-Hydroxy-3-keto-5-methylthiopentenyl-1-phosphate → Orthophosphate + 2 H+, proton + 1,2-Dihydroxy-5-(methylthio)pent-1-en-3-one  (chloroplast)
   Genes: Potri.011G118132 or Potri.011G118066 or Potri.001G399000
   Note: Evidence and GPR from Uniprot or BRENDA

22. S-adenosyl-L-homocysteine hydrolase, EC 3.13.2.1
   H2O, water + Adenosylhomocysteine → Homocysteine + Adenosine  (chloroplast)
   Genes: Potri.001G320500 or Potri.017G059400
   Note: Evidence and GPR from Uniprot or BRENDA

23. cysteine racemase, EC 5.1.1.10
   Cysteine → D-Cysteine  (chloroplast)
   Genes: unknown gene
   Note: Evidence and GPR from Uniprot or BRENDA

24. H-Ser kinase, EC 2.7.1.39
   Adenosine 5-triphosphate + Homoserine → Adenosine 5-diphosphate + H+, proton + O-Phosphohomoserine  (chloroplast)
   Genes: TAV2_LOCUS10301 or lcl_OU466859.2_prot_CAH2051469.1_368
   KEGG R01771

25. S-adenosyl-L-methionine methylthioadenosine-lyase (1-aminocyclopropane-1-carboxylate-forming), EC 4.4.1.14
   S-Adenosylmethionine → H+, proton + 1-Aminocyclopropane-1-carboxylate + 5'-Methylthioadenosine  (chloroplast)
   Genes: TAV2_LOCUS7405
   Note: Imported from aragem model, gpr from Uniprot

26. O-acetyl-L-serine:thiosulfate 2-amino-2-carboxyethyltransferase, EC 2.5.1.144
   O-Acetyl-L-serine + Thiosulfate → Acetate + H+, proton + S-Sulfo-L-cysteine  (chloroplast)
   Genes: lcl_OU466859.2_prot_CAH2055193.1_2871
   Note: Imported from aragem model, gpr from Uniprot

27. S-methyl-5-thio-D-ribulose-1-phosphate hydro-lyase, EC 4.2.1.109
   S-Methyl-5-thio-D-ribulose 1-phosphate → H2O, water + 2,3-Diketo-5-methylthiopentyl-1-phosphate  (chloroplast)
   Genes: KAF6260595.1 or KAF8058093.1
   Note: Evidence and GPR from Uniprot or BRENDA

28. 2,3-diketo-5-methylthiopentyl-1-phosphate keto---enol-isomerase, EC 3.1.3.77, 5.3.2.5
   2,3-Diketo-5-methylthiopentyl-1-phosphate → 2-Hydroxy-3-keto-5-methylthiopentenyl-1-phosphate  (chloroplast)
   Genes: Potri.011G118132 or Potri.011G118066 or Potri.001G399000
   Note: Evidence and GPR from Uniprot or BRENDA

Subsystem: Cysteine and methionine metabolism